Path2Models BMID000000140623: Fatty acid elongation
Organism: Ruegeria pomeroyi (strain ATCC 700808 / DSM 15171 / DSS-3)
20 reactions and 25 genes.
The model assigns no subsystems; reactions are grouped by the KEGG pathway of their KEGG reaction, so a group may be only a fragment of its pathway. Arrows are two-way because the pipeline did not curate directions.

- CoA + 3-oxohexanoyl-CoA <-> acetyl-CoA(4-) + butanoyl-CoA in the intracellular. butanoyl-CoA:acetyl-CoA C-butanoyltransferase (EC 2.3.1.155, 2.3.1.16, 2.3.1.9), encoded by SPO0142 or SPO0326 or SPO0773 or SPO1013 or SPO2918 or SPO3408 or SPOA0425.
- H(+) + NADH(2-) + 3-oxohexanoyl-CoA <-> (S)-3-hydroxyhexanoyl-CoA + NAD(+) in the intracellular. (S)-hydroxyhexanoyl-CoA:NAD+ oxidoreductase (EC 1.1.1.211, 1.1.1.35), encoded by SPO0739 or SPO0772 or SPO2920 or SPOA0424.
- H2O + trans-hex-2-enoyl-CoA <-> (S)-3-hydroxyhexanoyl-CoA in the intracellular. (S)-Hydroxyhexanoyl-CoA hydro-lyase (EC 4.2.1.-, 4.2.1.17, 4.2.1.74), encoded by SPO2920 or SPO3646 or SPOA0424.
- H(+) + NADH(2-) + 3-oxooctanoyl-CoA <-> (S)-3-hydroxyoctanoyl-CoA + NAD(+) in the intracellular. (S)-hydroxyoctanoyl-CoA:NAD+ oxidoreductase (EC 1.1.1.211, 1.1.1.35), encoded by SPO0739 or SPO0772 or SPO2920 or SPOA0424.
- H2O + trans-oct-2-enoyl-CoA <-> (S)-3-hydroxyoctanoyl-CoA in the intracellular. (S)-Hydroxyoctanoyl-CoA hydro-lyase (EC 4.2.1.17, 4.2.1.74), encoded by SPO2920 or SPO3646 or SPOA0424.
- H(+) + NADH(2-) + 3-oxodecanoyl-CoA <-> (S)-3-hydroxydecanoyl-CoA + NAD(+) in the intracellular. (S)-hydroxydecanoyl-CoA:NAD+ oxidoreductase (EC 1.1.1.211, 1.1.1.35), encoded by SPO0739 or SPO0772 or SPO2920 or SPOA0424.
- H2O + trans-dec-2-enoyl-CoA <-> (S)-3-hydroxydecanoyl-CoA in the intracellular. (S)-Hydroxydecanoyl-CoA hydro-lyase (EC 4.2.1.17, 4.2.1.74), encoded by SPO2920 or SPO3646 or SPOA0424.
- H(+) + NADH(2-) + 3-oxolauroyl-CoA <-> (S)-3-hydroxylauroyl-CoA + NAD(+) in the intracellular. (S)-3-hydroxydodecanoyl-CoA:NAD+ oxidoreductase (EC 1.1.1.211, 1.1.1.35), encoded by SPO0739 or SPO0772 or SPO2920 or SPOA0424.
- H2O + trans-dodec-2-enoyl-CoA(4-) <-> (S)-3-hydroxylauroyl-CoA in the intracellular. (S)-3-Hydroxydodecanoyl-CoA hydro-lyase (EC 4.2.1.17, 4.2.1.74), encoded by SPO2920 or SPO3646 or SPOA0424.
- H(+) + NADH(2-) + 3-oxotetradecanoyl-CoA <-> (S)-3-hydroxytetradecanoyl-CoA + NAD(+) in the intracellular. (S)-3-Hydroxytetradecanoyl-CoA:NAD+ oxidoreductase (EC 1.1.1.211, 1.1.1.35), encoded by SPO0739 or SPO0772 or SPO2920 or SPOA0424.
- H2O + trans-tetradec-2-enoyl-CoA <-> (S)-3-hydroxytetradecanoyl-CoA in the intracellular. (S)-3-Hydroxytetradecanoyl-CoA hydro-lyase (EC 4.2.1.17, 4.2.1.74), encoded by SPO2920 or SPO3646 or SPOA0424.
- H(+) + NADH(2-) + 3-oxopalmitoyl-CoA(4-) <-> NAD(+) + (S)-3-hydroxypalmitoyl-CoA in the intracellular. (S)-3-Hydroxyhexadecanoyl-CoA:NAD+ oxidoreductase (EC 1.1.1.211, 1.1.1.35), encoded by SPO0739 or SPO0772 or SPO2920 or SPOA0424.
- H2O + (E)-hexadec-2-enoyl-CoA <-> (S)-3-hydroxypalmitoyl-CoA in the intracellular. (S)-3-Hydroxyhexadecanoyl-CoA hydro-lyase (EC 4.2.1.17, 4.2.1.74), encoded by SPO2920 or SPO3646 or SPOA0424.
- H(+) + (E)-hexadec-2-enoyl-CoA + NADPH <-> NADP(+) + palmitoyl-CoA in the intracellular. hexadecanoyl-CoA:NADP+ trans-2-oxidoreductase (EC 1.3.1.38, 1.3.1.8), encoded by SPO0575 or SPO0879 or SPO2380 or SPO2538 or SPO2698 or SPOA0288 or SPOA0403.
- H(+) + NADPH + trans-tetradec-2-enoyl-CoA <-> myristoyl-CoA(4-) + NADP(+) in the intracellular. trans-Tetradec-2-enoyl-CoA reductase (EC 1.3.1.38, 1.3.1.8), encoded by SPO0575 or SPO0879 or SPO2380 or SPO2538 or SPO2698 or SPOA0288 or SPOA0403.
- H(+) + NADPH + trans-dodec-2-enoyl-CoA(4-) <-> lauroyl-CoA(4-) + NADP(+) in the intracellular. trans-Dodec-2-enoyl-CoA reductase (EC 1.3.1.38, 1.3.1.8), encoded by SPO0575 or SPO0879 or SPO2380 or SPO2538 or SPO2698 or SPOA0288 or SPOA0403.
- H(+) + trans-dec-2-enoyl-CoA + NADPH <-> decanoyl-CoA + NADP(+) in the intracellular. trans-Dec-2-enoyl-CoA reductase (EC 1.3.1.38, 1.3.1.8), encoded by SPO0575 or SPO0879 or SPO2380 or SPO2538 or SPO2698 or SPOA0288 or SPOA0403.
- H(+) + NADPH + trans-oct-2-enoyl-CoA <-> octanoyl-CoA(4-) + NADP(+) in the intracellular. trans-Oct-2-enoyl-CoA reductase (EC 1.3.1.38, 1.3.1.8), encoded by SPO0575 or SPO0879 or SPO2380 or SPO2538 or SPO2698 or SPOA0288 or SPOA0403.
- H(+) + NADPH + trans-hex-2-enoyl-CoA <-> NADP(+) + hexanoyl-CoA in the intracellular. trans-Hex-2-enoyl-CoA reductase (EC 1.3.1.38, 1.3.1.8), encoded by SPO0575 or SPO0879 or SPO2380 or SPO2538 or SPO2698 or SPOA0288 or SPOA0403.
- H2O + palmitoyl-CoA <-> H(+) + palmitate + CoA in the intracellular. Palmitoyl-CoA hydrolase (EC 3.1.2.2, 3.1.2.22), encoded by SPO0440 or SPO1958 or SPO0435 or SPO1847 or SPO3003 or SPO3296.